Terpenoid backbone biosynthesis in Lactobacillus iners
Subsystem of Lactobacillus iners LactinV 09V1-c (Tjmoutinho/Lactobacillus), a genome-scale metabolic model of Lactobacillus iners. It holds 9 reactions and 8 genes.
The model file names no subsystems; reactions are grouped by the subsystem or pathway that their identifiers have in BiGG, VMH, KEGG or MetaCyc, so a group may be only a fragment of its pathway.

reaction | equation | compartment | EC | gene rule | PMID
ATP:(R)-mevalonate 5-phosphotransferase | ATP + Mevalonic acid <-> ADP + H+ + 5-phosphomevalonate | cytosol | 2.7.1.36 | 879299_._3_._peg_._612 | -
ATP:(R)-5-phosphomevalonate phosphotransferase | ATP + H+ + 5-phosphomevalonate <-> ADP + 5-diphosphomevalonate | cytosol | 2.7.4.2 | 879299_._3_._peg_._615 | -
ATP:(R)-5-diphosphomevalonate carboxy-lyase (adding ATP; isopentenyl-diphosphate-forming) | ATP + 5-diphosphomevalonate -> ADP + Phosphate + CO2 + Isopentenyldiphosphate | cytosol | 4.1.1.33 | 879299_._3_._peg_._613 or 879299_._3_._peg_._614 | -
Isopentenyl-diphosphate delta3-delta2-isomerase | Isopentenyldiphosphate <-> DMAPP | cytosol | 5.3.3.2 | 879299_._3_._peg_._616 | -
Dimethylallyl-diphosphate:isopentenyl-diphosphate | Isopentenyldiphosphate + DMAPP -> PPi + H+ + Geranyldiphosphate | cytosol | 2.5.1.1 | 879299_._3_._peg_._1051 | -
Geranyl-diphosphate:isopentenyl-diphosphate geranyltrans-transferase | Isopentenyldiphosphate + Geranyldiphosphate -> PPi + H+ + Farnesyldiphosphate | cytosol | 2.5.1.10 | 879299_._3_._peg_._1051 or 879299_._3_._peg_._1051 | -
Undecaprenyl diphosphate synthase | 8 Isopentenyldiphosphate + Farnesyldiphosphate <-> 8 PPi + 8 H+ + Bactoprenyl diphosphate | cytosol | 2.5.1.31 | 879299_._3_._peg_._1029 | -
(2E,6E)-farnesyl-diphosphate:isopentenyl-diphosphate farnesyltranstransferase (adding 3 isopentenyl units) | 3 Isopentenyldiphosphate + Farnesyldiphosphate -> 3 PPi + 3 H+ + all-trans-Hexaprenyl diphosphate | cytosol | 2.5.1.83 | - | -
(R)-Mevalonate:NAD+ oxidoreductase (CoA-acetylating) | 2 NAD + CoA + Mevalonic acid <-> 2 NADH + 2 H+ + HMG-CoA | cytosol | 1.1.1.88 | 879299_._3_._peg_._163 | -